Pathway: Streptomycin biosynthesis - Pandoraea pnomenusa 3kgm
KEGG pathway ppk00521
Organism: Pandoraea pnomenusa 3kgm (Prokaryotes > Bacteria > Betaproteobacteria > Pandoraea)
The steps and any description are KEGG's general ones. This genome's genes are matched to them by orthology.
Class: Metabolism > Biosynthesis of other secondary metabolites

[dTDP-L-Rha biosynthesis, Glc-1P => dTDP-L-Rha (module M00793, complete in this genome)]
(1) D-Glucose 1-phosphate => dTDP-glucose. dTTP + D-Glucose 1-phosphate <=> Diphosphate + dTDP-glucose (R02328, EC 2.7.7.24). Catalysed by glucose-1-phosphate thymidylyltransferase: U875_04740.
(2) dTDP-glucose => dTDP-4-oxo-6-deoxy-D-glucose. dTDP-glucose <=> dTDP-4-oxo-6-deoxy-D-glucose + H2O (R06513, EC 4.2.1.46). Catalysed by dTDP-glucose 4,6-dehydratase: U875_04735.
(3) dTDP-4-oxo-6-deoxy-D-glucose <=> dTDP-4-dehydro-beta-L-rhamnose (R06514, EC 5.1.3.13). Catalysed by dTDP-4-dehydrorhamnose 3,5-epimerase: U875_04745.
(4) dTDP-4-dehydro-beta-L-rhamnose => dTDP-L-rhamnose. dTDP-L-rhamnose + NADP+ <=> dTDP-4-dehydro-beta-L-rhamnose + NADPH + H+ (R02777, EC 1.1.1.133). Catalysed by dTDP-4-dehydrorhamnose reductase: U875_13730, U875_24525.

[Further reactions]
  D-Glucose 1-phosphate <=> D-Glucose 6-phosphate (R08639, EC 5.4.2.2). Catalysed by phosphomannomutase / phosphoglucomutase: U875_02800.
  1D-myo-Inositol 3-phosphate => myo-Inositol. 1D-myo-Inositol 3-phosphate + H2O <=> myo-Inositol + Orthophosphate (R01187, EC 3.1.3.25). Catalysed by myo-inositol-1(or 4)-monophosphatase: U875_14770.

[Modules complete in this genome]
  dTDP-L-Rha biosynthesis, Glc-1P => dTDP-L-Rha (M00793)
